D-Amino acid metabolism - Ruegeria sp. TM1040
KEGG pathway sit00470
Organism: Ruegeria sp. TM1040 (Prokaryotes > Bacteria > Alphaproteobacteria > Ruegeria)
The steps and any description are KEGG's general ones. This genome's genes are matched to them by orthology.
Class: Metabolism > Metabolism of other amino acids

Hydroxyproline degradation, trans-4-hydroxy-L-proline => 2-oxoglutarate (module M00948, partly present)
1. Hydroxyproline <=> cis-4-Hydroxy-D-proline (R03296, EC 5.1.1.8). Catalysed by 4-hydroxyproline epimerase: TM1040_3199.
2. cis-4-Hydroxy-D-proline => 1-Pyrroline-4-hydroxy-2-carboxylate. Reaction R11428. No gene is listed for this step.
3. 1-Pyrroline-4-hydroxy-2-carboxylate => 2,5-Dioxopentanoate. 1-Pyrroline-4-hydroxy-2-carboxylate + H2O <=> 2,5-Dioxopentanoate + Ammonia (R02280, EC 3.5.4.22). Catalysed by 1-pyrroline-4-hydroxy-2-carboxylate deaminase: TM1040_3198.
4. 2,5-Dioxopentanoate => 2-Oxoglutarate. 2,5-Dioxopentanoate + NADP+ + H2O <=> 2-Oxoglutarate + NADPH + H+ (R00264, EC 1.2.1.26). Catalysed by 2,5-dioxopentanoate dehydrogenase: TM1040_3325.

Further reactions
  D-Arginine => 5-Guanidino-2-oxopentanoate. D-Arginine + Acceptor + H2O <=> 5-Guanidino-2-oxopentanoate + Ammonia + Reduced acceptor (R11018, EC 1.4.99.6). Catalysed by D-arginine dehydrogenase: TM1040_0490.
  D-Ornithine <=> 5-Amino-2-oxopentanoic acid. D-Ornithine + 2-Oxo acid <=> 5-Amino-2-oxopentanoic acid + D-Amino acid (R02459, EC 2.6.1.21). Catalysed by D-alanine transaminase: TM1040_3168.
  D-Arginine <=> 5-Guanidino-2-oxopentanoate. D-Arginine + 2-Oxo acid <=> 5-Guanidino-2-oxopentanoate + D-Amino acid (R02924, EC 2.6.1.21). Catalysed by D-alanine transaminase: TM1040_3168.
  L-Alanine <=> D-Alanine (R00401, EC 5.1.1.1). Catalysed by alanine racemase: TM1040_1779.
  D-Alanine <=> Pyruvate. D-Alanine + 2-Oxoglutarate <=> Pyruvate + D-Glutamate (R01148, EC 2.6.1.21). Catalysed by D-alanine transaminase: TM1040_3168.
  D-Alanine => D-Alanyl-D-alanine. ATP + 2 D-Alanine <=> ADP + Orthophosphate + D-Alanyl-D-alanine (R01150, EC 6.3.2.4). Catalysed by D-alanine-D-alanine ligase: TM1040_0686.
  D-Alanine <=> Pyruvate. D-Amino acid + Pyruvate <=> 2-Oxo acid + D-Alanine (R01344, EC 2.6.1.21). Catalysed by D-alanine transaminase: TM1040_3168.
  D-Glutamine => D-Glutamate. D-Glutamine + H2O <=> D-Glutamate + Ammonia (R01579, EC 3.5.1.2). Catalysed by phosphoribosylformylglycinamidine synthase subunit PurQ / glutaminase: TM1040_1463.
  D-Glutamate => UDP-N-acetylmuramoyl-L-alanyl-D-glutamate. ATP + UDP-N-acetylmuramoyl-L-alanine + D-Glutamate <=> ADP + Orthophosphate + UDP-N-acetylmuramoyl-L-alanyl-D-glutamate (R02783, EC 6.3.2.9). Catalysed by UDP-N-acetylmuramoylalanine--D-glutamate ligase: TM1040_0679.
  D-Glutamate => N-Acetyl-D-glutamate. D-Glutamate + Acetyl-CoA <=> N-Acetyl-D-glutamate + CoA (R13096, EC 2.3.1.-). Catalysed by D-glutamate N-acetyltransferase: TM1040_3166.
  N-Acetyl-D-glutamate <=> N-Acetyl-L-glutamate (R13097, EC 5.1.1.25). Catalysed by L-Ala-D/L-Glu epimerase / N-acetyl-D-glutamate racemase: TM1040_3167.
  L-Glutamate <=> D-Glutamate (R00260, EC 5.1.1.3). Catalysed by glutamate racemase: TM1040_1122.
  D-Phenylalanine <=> Phenylpyruvate. D-Phenylalanine + 2-Oxoglutarate <=> Phenylpyruvate + D-Glutamate (R01582, EC 2.6.1.21). Catalysed by D-alanine transaminase: TM1040_3168.
  LL-2,6-Diaminoheptanedioate <=> meso-2,6-Diaminoheptanedioate (R02735, EC 5.1.1.7). Catalysed by diaminopimelate epimerase: TM1040_2809.
  meso-2,6-Diaminoheptanedioate => L-Lysine. meso-2,6-Diaminoheptanedioate <=> L-Lysine + CO2 (R00451, EC 4.1.1.20). Catalysed by diaminopimelate decarboxylase: TM1040_3495.
  D-Lysine => 6-Amino-2-oxohexanoate. D-Lysine + 2-Oxo acid <=> 6-Amino-2-oxohexanoate + D-Amino acid (R02851, EC 2.6.1.21). Catalysed by D-alanine transaminase: TM1040_3168.
